One subsystem of SRR9219933.asm1 (Gibbons-Lab/2021_microbiome_course_data), a genome-scale metabolic model of an organism or community that the file does not name: 3 reactions and 2 genes.
The model file names no subsystems; reactions are grouped by the subsystem or pathway that their identifiers have in BiGG, VMH, KEGG or MetaCyc, so a group may be only a fragment of its pathway.

reaction | equation | compartment | EC | gene rule | PMID
Chloramphenicol extrusion via ABC system | ATP [cytosol] + Chloramphenicol [cytosol] + H2O [cytosol] -> ADP [cytosol] + Chloramphenicol [extracellular space] + H+ [cytosol] + Phosphate [cytosol] | several | - | k141_46_977 | -
Formaldehyde extrusion  pp | Formaldehyde [cytosol] + H+ [periplasm] -> Formaldehyde [periplasm] + H+ [cytosol] | several | - | k141_46_1183 | -
Phenylethanol extrusiont via ABC system | ATP [cytosol] + H2O [cytosol] + Phenylethyl alcohol [cytosol] -> ADP [cytosol] + H+ [cytosol] + Phenylethyl alcohol [extracellular space] + Phosphate [cytosol] | several | - | k141_46_977 | -

Genes: k141_46_977, k141_46_1183

Subsystem: Transport, solvent extrusion